PWY-8148 in an organism or community that the file does not name
Subsystem of TRUNC_070 (petemeng/metagenomics-best-practices), a genome-scale metabolic model of an organism or community that the file does not name. It holds 6 reactions and 1 gene.

- ATP + NAD -> H+ + ADP + NADP in the cytosol. ATP:NAD+ 2'-phosphotransferase (EC 2.7.1.23), encoded by TRUNC_070__k141_50134_44.
- NAD + GTP -> H+ + NADP + GDP in the cytosol. NAD kinase (GTP) (EC 2.7.1.23), encoded by TRUNC_070__k141_50134_44.
- NAD + dATP -> H+ + NADP + dADP in the cytosol. NAD kinase (dATP) (EC 2.7.1.23), encoded by TRUNC_070__k141_50134_44.
- NAD + dGTP -> H+ + NADP + dGDP in the cytosol. NAD kinase (dGTP) (EC 2.7.1.23), encoded by TRUNC_070__k141_50134_44.
- NAD + dCTP -> H+ + NADP + dCDP in the cytosol. NAD kinase (dCTP) (EC 2.7.1.23), encoded by TRUNC_070__k141_50134_44.
- NAD + TTP -> H+ + NADP + dTDP in the cytosol. NAD kinase (dTTP) (EC 2.7.1.23), encoded by TRUNC_070__k141_50134_44.